Pyrimidine catabolism in Streptococcus pneumoniae GA13455
Subsystem of AGORA2 Streptococcus pneumoniae GA13455, a genome-scale metabolic model of Streptococcus pneumoniae GA13455, version 2.01. It holds 7 reactions and 7 genes.

reaction | equation | compartment | EC | gene rule | PMID
DCMPDA: DCMP Deaminase | dCMP + H2O + H+ <=> dUMP + Ammonium | cytosol | 3.5.4.12 | SPAR30_RS06620 | -
DCYTD: Deoxycytidine Deaminase | Deoxycytidine + H2O + H+ => Deoxyuridine + Ammonium | cytosol | 3.5.4.5 | SPAR30_RS07065 | -
DHORDnad: NAD dependent dihydoorotic acid dehydrogenase | (S)-dihydroorotate + NAD+ => H+ + NADH + Orotate | cytosol | - | 760771.3.937_10.peg or 760771.3.938_11.peg | -
DUTPDP: DUTP Diphosphatase | dUTP + H2O => dUMP + H+ + Diphosphate | cytosol | 3.6.1.-, 3.6.1.23, 3.6.1.9 | SPAR30_RS03295 | -
CYTD: Cytidine Deaminase | Cytidine + H2O + H+ => Ammonium + Uridine | cytosol | 3.5.4.5 | SPAR30_RS07065 | -
PYNP2r: Pyrimidine-Nucleoside Phosphorylase (Uracil) | phosphate + Uridine <=> alpha-D-Ribose 1-phosphate + uracil | cytosol | 2.4.2.2, 2.4.2.3 | SPAR30_RS07055 or SPAR30_RS03530 | -
PYNP1r: pyrimidine nucleoside phosphorylase cytosine | cytosine + alpha-D-Ribose 1-phosphate <=> Cytidine + phosphate | cytosol | 2.4.2.2 | SPAR30_RS07055 | -